One subsystem of Clostridium leptum DSM 753 (cgj-tang/MAMBO_MCMC_run), a genome-scale metabolic model of [Clostridium] leptum DSM 753: 4 reactions and 4 genes.
The model file names no subsystems; reactions are grouped by the subsystem or pathway that their identifiers have in BiGG, VMH, KEGG or MetaCyc, so a group may be only a fragment of its pathway.

- ATP + Ammonium + Undecaprenyl-diphospho-N-acetylmuramoyl-(N-acetylglucosamine)-L-alanyl-D-glutamyl-L-lysyl-D-alanyl-D-alanine → ADP + proton + hydrogenphosphate + Undecaprenyl-diphospho-N-acetylmuramoyl-(N-acetylglucosamine)-L-alanyl-D-glutaminyl-L-lysyl-D-alanyl-D-alanine in the cytosol. glutamine synthetase (uaaAgld) (EC 6.3.1.2), encoded by 0000000.0.peg.2523 or 0000000.0.peg.722.
- UDP-N-acetylmuramoyl-L-alanyl-gamma-D-glutamyl-L-lysyl-D-alanyl-D-alanine + Undecaprenyl phosphate → Undecaprenyl-diphospho-N-acetylmuramoyl-L-alanyl-gamma-D-glutamyl-L-lysyl-D-alanyl-D-alanine + UMP in the cytosol. phospho-N-acetylmuramoyl-pentapeptide-transferase (gamma-glutamate) (EC 2.7.8.13), encoded by 0000000.0.peg.1710.
- Undecaprenyl-diphospho-N-acetylmuramoyl-L-alanyl-gamma-D-glutamyl-L-lysyl-D-alanyl-D-alanine + UDP-N-acetyl-alpha-D-glucosamine(2-) → proton + Undecaprenyl-diphospho-N-acetylmuramoyl-(N-acetylglucosamine)-L-alanyl-gamma-D-glutamyl-L-lysyl-D-alanyl-D-alanine + UDP in the cytosol. UDP-N-acetylglucosamine-N-acetylmuramyl-(pentapeptide)pyrophosphoryl-undecaprenol N-acetylglucosamine transferase (EC 2.4.1.227), encoded by 0000000.0.peg.1713.
- ATP + Ammonium + Undecaprenyl-diphospho-N-acetylmuramoyl-(N-acetylglucosamine)-L-alanyl-gamma-D-glutamyl-L-lysyl-D-alanyl-D-alanine → ADP + proton + hydrogenphosphate + Undecaprenyl-diphospho-N-acetylmuramoyl-(N-acetylglucosamine)-L-alanyl-D-isoglutaminyl-L-lysyl-D-alanyl-D-alanine in the cytosol. glutamine synthetase (uaaGgla) (EC 6.3.1.2), encoded by 0000000.0.peg.2523 or 0000000.0.peg.722.

Genes: 0000000.0.peg.2523, 0000000.0.peg.722, 0000000.0.peg.1710, 0000000.0.peg.1713

Subsystem: Peptidoglycan Metabolism